KBase model GCF_000184685.1: Lipopolysaccharide biosynthesis
Organism: Intrasporangium calvum DSM 43043
18 reactions.
The model file names no subsystems; reactions are grouped by the subsystem or pathway that their identifiers have in BiGG, VMH, KEGG or MetaCyc, so a group may be only a fragment of its pathway.

reaction | equation | compartment | EC | gene rule | PMID
rxn06729_c0: (R)-3-Hydroxytetradecanoly-[acyl-carrier-protein]:UDP-N-acetyl-glucosamine 3-O-(3-hydroxytetradecanoyl)transferase | UDP-N-acetylglucosamine + H+ + HMA → UDP-3-O-(beta-hydroxymyristoyl)-N-acetylglucosamine + ACP | cytosol | 2.3.1.129 | - | -
rxn03146_c0: UDP-3-O-[(3R)-3-hydroxymyristoyl]-N-acetylglucosamine amidohydrolase | H2O + UDP-3-O-(beta-hydroxymyristoyl)-N-acetylglucosamine → Acetate + UDP-3-O-(beta-hydroxymyristoyl)-D-glucosamine | cytosol | 3.5.1.108 | - | -
rxn06723_c0: (3R)-3-hydroxymyristoyl-[acyl-carrier protein]:UDP-3-O-[(3R)-3-hydroxymyristoyl]-alpha-D-glucosamine N-acetyltransferase | UDP-3-O-(beta-hydroxymyristoyl)-D-glucosamine + HMA → UDP-2,3-bis(3-hydroxytetradecanoyl)glucosamine + ACP | cytosol | 2.3.1.191 | - | -
rxn03159_c0: UDP-2,3-bis(3-hydroxytetradecanoyl)glucosamine:2,3-bis-(3-hydroxytetradecanoyl)-alpha-D-glucosaminyl-1-phosphate 2,3-bis(3-hydroxytetradecanoyl)-glucosaminyltransferase | UDP-2,3-bis(3-hydroxytetradecanoyl)glucosamine + Lipid X → UDP + Lipid A disaccharide | cytosol | 2.4.1.182 | - | -
rxn03181_c0: ATP:2,3,2',3'-tetrakis(3-hydroxytetradecanoyl)-D-glucosaminyl-beta-D-1,6-glucosaminyl-alpha-phosphate 4-O'-phosphotransferase | ATP + Lipid A disaccharide → ADP + H+ + Lipid IV(A) | cytosol | 2.7.1.130 | - | -
rxn03182_c0: CMP-3-deoxy-D-manno-oct-2-ulosonate:lipid IVA 3-deoxy-D-manno-oct-2-ulosonate transferase | CMP-KDO + Lipid IV(A) → CMP + H+ + KDO-lipid IV(A) | cytosol | 2.4.99.12 | - | -
rxn03439_c0: CMP-3-deoxy-D-manno-oct-2-ulosonate:(KDO)-lipid IVA 3-deoxy-D-manno-oct-2-ulosonate transferase | CMP-KDO + KDO-lipid IV(A) → CMP + H+ + kdo2-lipid iva | cytosol | 2.4.99.13 | - | -
rxn06865_c0: Endotoxin Synthesis (lauroyl transferase) | kdo2-lipid iva + Dodecanoyl-ACP → Lauroyl-KDO2-lipid IV(A) + ACP | cytosol | 2.3.1.-, 2.3.1.241 | - | -
rxn06848_c0: Endotoxin Synthesis (myristoyl transferase) | Lauroyl-KDO2-lipid IV(A) + Myristoyl-ACP → kdo2-lipid a + ACP | cytosol | 2.3.1.- | - | -
rxn03130_c0: UDP-2,3-bis[(3R)-3-hydroxymyristoyl]-alpha-D-glucosamine 2,3-bis[(3R)-3-hydroxymyristoyl]-beta-D-glucosaminyl 1-phosphate phosphohydrolase | H2O + UDP-2,3-bis(3-hydroxytetradecanoyl)glucosamine → 2 H+ + UMP + Lipid X | cytosol | 3.6.1.54 | - | -
rxn03917_c0: D-glycero-beta-D-manno-heptose-7-phosphate aldose-ketose-isomerase | Sedoheptulose7-phosphate → D-Glycero-D-manno-heptose7-phosphate | cytosol | 5.3.1.28 | - | -
rxn03918_c0: ATP:D-glycero-beta-D-manno-heptose 7-phosphate 1-phosphotransferase | ATP + D-Glycero-D-manno-heptose7-phosphate → ADP + H+ + D-Glycero-D-manno-heptose1-7-bisphosphate | cytosol | 2.7.1.167 | - | -
rxn03919_c0: D-glycero-beta-D-manno-heptose 1,7-bisphosphate 7-phosphohydrolase | H2O + D-Glycero-D-manno-heptose1-7-bisphosphate → Phosphate + D-Glycero-D-manno-heptose1-phosphate | cytosol | 3.1.3.82 | - | -
rxn03916_c0: ATP:D-glycero-beta-D-manno-heptose 1-phosphate adenylyltransferase | ATP + D-Glycero-D-manno-heptose1-phosphate → PPi + ADP-D-glycero-D-manno-heptose | cytosol | 2.7.7.70 | - | -
rxn03511_c0: ADP-D-glycero-D-manno-heptose 6-epimerase | ADP-D-glycero-D-manno-heptose → ADP-L-glycero-D-manno-heptose | cytosol | 5.1.3.20 | - | -
rxn02331_c0: phosphoenolpyruvate:D-arabinose-5-phosphate C-(1-carboxyvinyl)transferase (phosphate-hydrolysing, 2-carboxy-2-oxoethyl-forming) | H2O + Phosphoenolpyruvate + D-Arabinose5-phosphate → Phosphate + 3-Deoxy-D-manno-octulosonate8-phosphate | cytosol | 2.5.1.55, 4.1.2.16 | - | -
rxn02404_c0: 3-Deoxy-D-manno-octulosonate-8-phosphate 8-phosphohydrolase | H2O + 3-Deoxy-D-manno-octulosonate8-phosphate → Phosphate + KDO | cytosol | 3.1.3.45 | - | -
rxn02405_c0: CTP:3-deoxy-D-manno-octulosonate cytidylyltransferase | CTP + KDO → PPi + H+ + CMP-KDO | cytosol | 2.7.7.38 | - | -